Heme synthesis in Lactobacillus paracasei UW1
Subsystem of AGORA2 Lactobacillus paracasei UW1, a genome-scale metabolic model of Lactobacillus paracasei UW1, version 2.01. It holds 8 reactions and 1 gene.
Reactions are grouped by the subsystem they have in other AGORA2 strains.

- L-Glutamate 1-semialdehyde <=> 5-Amino-4-oxopentanoate in the cytoplasm. glutamate-1-semialdehyde aminotransferase (EC 5.4.3.8), no gene assigned. MetaNetX MNXR2422.
- 2 5-Amino-4-oxopentanoate => 2 Water + proton + Porphobilinogen in the cytoplasm. Porphobilinogen Synthase (EC 4.2.1.24), no gene assigned. Rhea 24067; KEGG R00036; MetaNetX MNXR103095.
- Water + 4 Porphobilinogen => Hydroxymethylbilane + 4 Ammonium in the cytoplasm. Hydroxymethylbilane Synthase (EC 2.5.1.61, 4.3.1.8), no gene assigned. Rhea 13188; KEGG R00084; MetaNetX MNXR100658.
- Hydroxymethylbilane => Water + Uroporphyrinogen III in the cytoplasm. Uroporphyrinogen-Iii Synthase (EC 4.2.1.75), no gene assigned. KEGG R03165; MetaNetX MNXR105139.
- 4 proton + Uroporphyrinogen III => 4 Carbon dioxide + Coproporphyrinogen III in the cytoplasm. Uroporphyrinogen Decarboxylase (Uroporphyrinogen Iii) (EC 4.1.1.37), no gene assigned. KEGG R03197; MetaNetX MNXR105140.
- Coproporphyrinogen III + 2 proton + O2 => 2 Carbon dioxide + 2 Water + Protoporphyrinogen IX in the cytoplasm. Coproporphyrinogen Oxidase (O2 Required) (EC 1.3.3.3), no gene assigned. Rhea 18260; KEGG R03220; MetaNetX MNXR96880.
- 3 O2 + 2 Protoporphyrinogen IX => 6 Water + 2 Protoporphyrin in the cytoplasm. protoporphyrin hydrolase (EC 1.3.3.4), no gene assigned. MetaNetX MNXR69777.
- Fe2+ + Protoporphyrin => 2 proton + Protoheme in the cytoplasm. Ferrochelatase, Cytosol, encoded by LCAUW1_RS04325. MetaNetX MNXR70157.